Reactions with no subsystem in Lactobacillus rhamnosus (strain ATCC 53103 / GG) (part 1 of 4)
Subsystem of Path2Models BMID000000142023, a genome-scale metabolic model of Lactobacillus rhamnosus (strain ATCC 53103 / GG). It holds 561 reactions and 392 genes.

1. citrate oxaloacetate-lyase (forming acetate from the pro-S carboxymethyl group of citrate) (MNXR1171_i), EC 4.1.3.6
   citrate <=> acetate + oxaloacetate  (intracellular)
   Genes: LGG_01914 or LGG_01915 or LGG_01916 or MetaCyc_GCGS_1892_MONOMER or MetaCyc_GCGS_1893_MONOMER or MetaCyc_GCGS_1894_MONOMER
   KEGG R00362

2. O3-acetyl-L-serine:thiosulfate 2-amino-2-carboxyethyltransferase (reducing, L-cysteine-forming) (MNXR15807_i), EC 2.5.1.47, 2.5.1.49, 4.2.99.8
   H(+) + thioredoxin + trioxidosulfanidosulfate(1-) + O-acetyl-L-serine zwitterion <=> thioredoxin disulfide + acetate + L-cysteine zwitterion + HSO(3)(-)  (intracellular)
   Genes: LGG_00568
   KEGG R04859

3. MNXR20224_i, EC 6.2.1.22
   acetate + ATP + a [citrate-lyase] (thiol form) <=> diphosphate(3-) + AMP + a [citrate-lyase] (acetyl form)  (intracellular)
   Genes: MetaCyc_GCGS_1895_MONOMER

4. MNXR20228_i, EC 4.1.3.34
   oxaloacetate + a [citrate-lyase] (acetyl form) <=> a [citrate-lyase] (citryl form)  (intracellular)
   Genes: MetaCyc_GCGS_1892_MONOMER or MetaCyc_GCGS_1893_MONOMER or MetaCyc_GCGS_1894_MONOMER

5. MNXR20229_i, EC 2.8.3.10
   citrate + a [citrate-lyase] (acetyl form) <=> a [citrate-lyase] (citryl form) + acetate  (intracellular)
   Genes: MetaCyc_GCGS_1892_MONOMER or MetaCyc_GCGS_1893_MONOMER or MetaCyc_GCGS_1894_MONOMER

6. MNXR20227_i, EC 3.1.2.16
   6 H2O + a [citrate-lyase] (acetyl form) <=> 6 acetate + a [citrate-lyase] (thiol form)  (intracellular)

7. MNXR19391_i, EC 2.3.1.49
   S-acetylphosphopantotheine(2-) + a [citrate-lyase] (thiol form) <=> D-pantetheine 4'-phosphate + a [citrate-lyase] (acetyl form)  (intracellular)

8. MNXR58194_i, EC 2.8.3.12
   3 H(+) + acetate + 2-Hydroxyglutaryl-CoA <=> 4 H(+) + acetyl-CoA(4-) + (R)-2-hydroxyglutarate  (intracellular)

9. MNXR583_i, EC 1.1.1.-
   H(+) + NADH(2-) + 2-oxoglutarate <=> (R)-2-hydroxyglutarate + NAD(+)  (intracellular)

10. pyruvate:NAD+ 2-oxidoreductase (CoA-acetylating) (MNXR4132_i), EC 1.2.1.-, 1.2.1.51, 1.2.4.1, 1.8.1.4, 2.3.1.12
   CoA + pyruvate + NAD(+) <=> NADH(2-) + CO(2) + acetyl-CoA(4-)  (intracellular)
   Genes: LGG_01320 or LGG_01321 or LGG_01322 or LGG_01323 or LGG_01421
   KEGG R00209

11. Acetyl-CoA:carbon-dioxide ligase (ADP-forming) (MNXR48676_i), EC 6.4.1.2
   acetyl-CoA(4-) + Carboxybiotin-carboxyl-carrier protein <=> malonyl-CoA(5-) + Holo-[carboxylase]  (intracellular)
   Genes: LGG_02110 or LGG_02111 or LGG_02112 or LGG_02114
   KEGG R04386

12. biotin-carboxyl-carrier-protein:carbon-dioxide ligase (ADP-forming) (MNXR48675_i), EC 6.3.4.14
   ATP + bicarbonate + Holo-[carboxylase] <=> Carboxybiotin-carboxyl-carrier protein + ADP + phosphate  (intracellular)
   Genes: LGG_02112 or LGG_02110 or LGG_02111 or LGG_02114
   KEGG R04385

13. MNXR62028_i, EC 2.3.1.9
   CoA + 2-methylacetoacetyl-CoA(4-) <=> acetyl-CoA(4-) + propanoyl-CoA  (intracellular)
   Genes: MetaCyc_GCGS_1819_MONOMER

14. MNXR62625_i, EC 2.3.1.9
   CoA + β-ketovaleryl-CoA <=> acetyl-CoA(4-) + propanoyl-CoA  (intracellular)
   Genes: MetaCyc_GCGS_1819_MONOMER

15. MNXR62331_i, EC 1.2.1.27
   H(+) + NADH(2-) + bicarbonate + propanoyl-CoA <=> CoA + H2O + NAD(+) + (S)-methylmalonate semialdehyde  (intracellular)

16. RXN-14056
   (R)-methylmalonate-semialdehyde <=> (S)-methylmalonate semialdehyde  (intracellular)

17. 2-Oxoglutarate dehydrogenase complex (MNXR595_i), EC 1.2.1.52, 1.2.4.2, 1.8.1.4, 2.3.1.61
   CoA + 2-oxoglutarate + NAD(+) <=> NADH(2-) + CO(2) + succinyl-CoA(5-)  (intracellular)
   Genes: LGG_01323
   KEGG R08549

18. 2-oxoglutarate:[dihydrolipoyllysine-residue succinyltransferase]-lipoyllysine 2-oxidoreductase (decarboxylating, acceptor-succinylating) (MNXR48458_i), EC 1.2.4.2
   2 H(+) + 2-oxoglutarate + Enzyme N6-(lipoyl)lysine <=> CO(2) + [Dihydrolipoyllysine-residue succinyltransferase] S-succinyldihydrolipoyllysine  (intracellular)
   Genes: LGG_01323
   KEGG R01700

19. MNXR62608_i, EC 4.1.1.32
   CO(2) + phosphoenolpyruvate + IDP <=> ITP(3-) + oxaloacetate  (intracellular)
   Genes: MetaCyc_GCGS_1855_MONOMER

20. MNXR52452_i, EC 1.1.5.4
   a menaquinol + oxaloacetate <=> a menaquinone + (S)-malate  (intracellular)

21. MNXR63934_i, EC 1.3.5.3
   protoporphyrinogen(2-) + 3 a menaquinone <=> 3 a menaquinol + Protoporphyrin  (intracellular)

22. MNXR52112_i, EC 1.3.5.4
   succinate(2-) + a menaquinone <=> a menaquinol + fumarate(2-)  (intracellular)

23. MNXR22505_i, EC 4.3.2.1
   L-canavanine + fumarate(2-) <=> canavaninosuccinate  (intracellular)
   Genes: MetaCyc_GCGS_2781_MONOMER

24. MNXR20784_i, EC 6.3.4.5
   H(+) + canavaninosuccinate + diphosphate(3-) + AMP <=> O-ureidohomoserine + ATP + L-aspartate(1-)  (intracellular)
   Genes: MetaCyc_GCGS_2780_MONOMER

25. MNXR36924_i, EC 3.4.13.21
   an L-amino acid + L-aspartate(1-) <=> a dipetide with aspartate at N-terminal + H2O  (intracellular)
   Genes: MetaCyc_GCGS_42_MONOMER or MetaCyc_GCGS_780_MONOMER or MetaCyc_GCGS_1148_MONOMER or MetaCyc_GCGS_1951_MONOMER or MetaCyc_GCGS_2700_MONOMER

26. MNXR64189_i, EC 1.3.5.1
   succinate(2-) + L-glutamine residue <=> an ubiquinol + fumarate(2-)  (intracellular)

27. MNXR63900_i, EC 1.1.5.3
   L-glutamine residue + sn-glycerol 3-phosphate(2-) <=> an ubiquinol + glycerone phosphate  (intracellular)
   Genes: MetaCyc_GCGS_626_MONOMER or MetaCyc_GCGS_915_MONOMER

28. MNXR63912_i, EC 1.6.5.3, 1.6.5.9
   H(+) + NADH(2-) + L-glutamine residue <=> an ubiquinol + NAD(+)  (intracellular)
   Genes: MetaCyc_GCGS_2275_MONOMER or MetaCyc_GCGS_2514_MONOMER

29. MNXR62045_i, EC 1.6.5.3
   5 H(+) + NADH(2-) + L-glutamine residue <=> 4 H(+) + an ubiquinol + NAD(+)  (intracellular)
   Genes: MetaCyc_GCGS_2275_MONOMER or MetaCyc_GCGS_2514_MONOMER

30. MNXR63948_i, EC 1.3.5.2, 1.3.99.11
   (S)-dihydroorotate + L-glutamine residue <=> an ubiquinol + orotate  (intracellular)
   Genes: MetaCyc_GCGS_1441_MONOMER or MetaCyc_GCGS_1771_MONOMER

31. MNXR63906_i, EC 1.10.3.-
   4 H(+) + 2 H2O + 2 L-glutamine residue <=> 4 H(+) + 2 an ubiquinol + dioxygen  (intracellular)
   Genes: MetaCyc_GCGS_15_MONOMER or MetaCyc_GCGS_16_MONOMER or MetaCyc_GCGS_2177_MONOMER or MetaCyc_GCGS_2178_MONOMER

32. MNXR62587_i, EC 1.10.3.10, 1.10.3.11
   5 H(+) + 2 H2O + 2 L-glutamine residue <=> 5 H(+) + 2 an ubiquinol + dioxygen  (intracellular)
   Genes: MetaCyc_GCGS_15_MONOMER or MetaCyc_GCGS_16_MONOMER or MetaCyc_GCGS_2177_MONOMER or MetaCyc_GCGS_2178_MONOMER

33. MNXR62394_i, EC 1.2.5.1
   H2O + pyruvate + L-glutamine residue <=> CO(2) + an ubiquinol + acetate  (intracellular)
   Genes: MetaCyc_GCGS_511_MONOMER or MetaCyc_GCGS_1816_MONOMER or MetaCyc_GCGS_2117_MONOMER

34. MNXR62271_i, EC 1.1.5.5
   ethanol + L-glutamine residue <=> an ubiquinol + acetaldehyde  (intracellular)
   Genes: MetaCyc_GCGS_2656_MONOMER or MetaCyc_GCGS_2707_MONOMER

35. MNXR61961_i, EC 1.1.5.2
   beta-D-glucose + L-glutamine residue <=> an ubiquinol + D-glucono-1,5-lactone  (intracellular)

36. acetyl-CoA:acetoin O-acetyltransferase (MNXR9077_i), EC 2.3.1.190
   H(+) + NADH(2-) + acetyl-CoA(4-) + acetaldehyde <=> CoA + acetoin + NAD(+)  (intracellular)
   KEGG R09524

37. MNXR26379_i, EC 1.17.1.4
   2 H(+) + NADH(2-) + urate <=> 9H-xanthine + H2O + NAD(+)  (intracellular)

38. RXN-13872
   NAD(+) <=> cyclic ADP-ribose: C15H20N5O13P2 + nicotinamide  (intracellular)

39. RXN-13873
   cyclic ADP-ribose: C15H20N5O13P2 + H2O <=> ADP-D-ribose + H(+)  (intracellular)

40. MNXR19817_i, EC 3.2.2.24
   ADP-D-ribosyl-(dinitrogen reductase) <=> a dinitrogen reductase + ADP-D-ribose  (intracellular)
   Genes: MetaCyc_GCGS_294_MONOMER or MetaCyc_GCGS_2750_MONOMER

41. NADH:acceptor oxidoreductase (MNXR56309_i), EC 1.6.99.3, 1.6.99.5
   H(+) + NADH(2-) + an oxidized electron acceptor <=> AH2 + NAD(+)  (intracellular)
   Genes: MetaCyc_GCGS_212_MONOMER or MetaCyc_GCGS_2275_MONOMER or MetaCyc_GCGS_2514_MONOMER
   KEGG R00281

42. MNXR62055_i, EC 1.14.-.-
   H2O + 3-demethylubiquinol-8 + an oxidized electron acceptor <=> 5-methoxy-2-methyl-3-octaprenylhydroquinone + AH2 + dioxygen  (intracellular)

43. MNXR36762_i, EC 2.1.1.201
   H(+) + 5-methoxy-2-methyl-3-octaprenylhydroquinone + S-adenosyl-L-homocysteine <=> S-adenosyl-L-methionine + 6-methoxy-2-octaprenylhydroquinone  (intracellular)

44. MNXR36761_i, EC 1.14.13.-
   H2O + NADP(+) + 6-methoxy-2-octaprenylhydroquinone <=> H(+) + 2-methoxy-6-(all-trans-octaprenyl)phenol + dioxygen + NADPH  (intracellular)

45. MNXR22215_i
   2 Fe(2+) + 2 dioxygen <=> 2 Fe(3+) + 2 superoxide  (intracellular)

46. MNXR62621_i
   H(+) + Fe(2+) + hydrogen peroxide <=> Fe(3+) + H2O + hydroxyl  (intracellular)

47. MNXR62372_i
   H(+) + 8-oxo-dGTP <=> dGTP(3-) + hydroxyl  (intracellular)

48. MNXR62371_i
   H(+) + 8-oxo-GTP <=> GTP + hydroxyl  (intracellular)

49. MNXR24366_i
   H2O + dGTP(3-) + an oxidized flavodoxin <=> a reduced flavodoxin + GTP  (intracellular)
   Genes: MetaCyc_GCGS_727_MONOMER or MetaCyc_GCGS_1459_MONOMER or MetaCyc_GCGS_1460_MONOMER

50. MNXR24363_i
   H2O + dCTP(3-) + an oxidized flavodoxin <=> a reduced flavodoxin + CTP(3-)  (intracellular)
   Genes: MetaCyc_GCGS_727_MONOMER or MetaCyc_GCGS_1459_MONOMER or MetaCyc_GCGS_1460_MONOMER

51. MNXR24364_i
   H2O + an oxidized flavodoxin + dUTP(3-) <=> UTP (3-) + a reduced flavodoxin  (intracellular)
   Genes: MetaCyc_GCGS_727_MONOMER or MetaCyc_GCGS_1459_MONOMER or MetaCyc_GCGS_1460_MONOMER

52. MNXR24365_i
   H2O + dATP + an oxidized flavodoxin <=> ATP + a reduced flavodoxin  (intracellular)
   Genes: MetaCyc_GCGS_727_MONOMER or MetaCyc_GCGS_1459_MONOMER or MetaCyc_GCGS_1460_MONOMER

53. MNXR49917_i, EC 1.97.1.4
   S-adenosyl-L-methionine + a reduced flavodoxin + a [formate C acetyltransferase]-glycine <=> a [formate C acetyltransferase]-glycin -2-yl radical + a flavodoxin semiquinone + 5'-deoxyadenosine + L-methionine zwitterion  (intracellular)
   Genes: MetaCyc_GCGS_1409_MONOMER

54. MNXR57578_i, EC 4.1.99.19
   2 H(+) + 2-iminoacetate + 5'-deoxyadenosine + L-methionine zwitterion + 4-methylphenol + an oxidized electron acceptor <=> S-adenosyl-L-methionine + AH2 + L-tyrosine zwitterion  (intracellular)

55. NADPH:acceptor oxidoreductase (MNXR56260_i), EC 1.6.99.1, 1.6.99.6
   H(+) + NADPH + an oxidized electron acceptor <=> AH2 + NADP(+)  (intracellular)
   Genes: MetaCyc_GCGS_659_MONOMER
   KEGG R00282

56. MNXR62000_i
   pyruvate + AH2 <=> (S)-lactate + an oxidized electron acceptor  (intracellular)
   Genes: MetaCyc_GCGS_589_MONOMER or MetaCyc_GCGS_688_MONOMER or MetaCyc_GCGS_2322_MONOMER or MetaCyc_GCGS_2490_MONOMER

57. MNXR62038_i, EC 1.1.99.-
   chloroacetaldehyde + AH2 <=> 2-chloroethanol + an oxidized electron acceptor  (intracellular)
   Genes: MetaCyc_GCGS_2826_MONOMER

58. MNXR63289_i
   H(+) + 2-acetyllactate + an oxidized electron acceptor <=> CO(2) + butane-2,3-dione + AH2  (intracellular)

59. R03758 (MNXR731_i), EC 1.1.1.103
   2 H(+) + L-2-amino-3-oxobutanoate <=> ammonioacetone + CO(2)  (intracellular)
   KEGG R03758

60. MNXR20554_i, EC 1.2.4.4
   (S)-3-methyl-2-oxovalerate + an [apo BCAA dehydrogenase E2 protein] N6-lipoyl-L-lysine <=> [lipoamide acyltransferase] N6-S-[2-methylbutanoyl]dihydrolipoyl-L-lysine + CO(2)  (intracellular)

61. MNXR37192_i, EC 2.3.1.168
   2-methylbutanoyl-CoA + an [apo BCAA dehydrogenase E2 protein] N6-dihydrolipoyl-L-lysine <=> [lipoamide acyltransferase] N6-S-[2-methylbutanoyl]dihydrolipoyl-L-lysine + CoA  (intracellular)

62. (S)-3-methyl-2-oxopentanoate:NAD+ 2-oxidoreductase (CoA-methylbutanoylating) (MNXR32040_i), EC 1.2.1.-, 1.2.1.25
   CoA + (S)-3-methyl-2-oxovalerate + NAD(+) <=> NADH(2-) + CO(2) + 2-methylbutanoyl-CoA  (intracellular)
   KEGG R03171

63. MNXR36760_i, EC 1.3.8.5
   an oxidized electron-transfer flavoprotein + 2-methylbutanoyl-CoA <=> a reduced electron-transfer flavoprotein + 2-methylbut-2-enoyl-CoA  (intracellular)

64. MNXR20180_i, EC 1.3.8.1
   crotonoyl-CoA(4-) + a reduced electron-transfer flavoprotein <=> an oxidized electron-transfer flavoprotein + butanoyl-CoA  (intracellular)

65. MNXR61623_i, EC 2.8.3.9
   acetoacetate + butanoyl-CoA <=> butyrate + acetoacetyl-CoA  (intracellular)

66. MNXR61851_i, EC 2.3.1.9
   CoA + acetoacetyl-CoA <=> 2 acetyl-CoA(4-)  (intracellular)
   Genes: MetaCyc_GCGS_1819_MONOMER

67. MNXR61984_i, EC 2.3.3.10
   H2O + acetyl-CoA(4-) + acetoacetyl-CoA <=> H(+) + CoA + (3S)-3-hydroxy-3-methylglutaryl-CoA(5-)  (intracellular)
   Genes: MetaCyc_GCGS_1817_MONOMER

68. MNXR19386_i, EC 2.3.1.180
   CoA + CO(2) + an acetoacetyl-[acp] <=> acetyl-CoA(4-) + a malonyl-[acp]  (intracellular)
   Genes: MetaCyc_GCGS_2089_MONOMER or MetaCyc_GCGS_2094_MONOMER

69. MNXR37885_i, EC 2.3.1.41
   CO(2) + a 3-oxo-palmitoyl-[acp] + holo-[acyl-carrier protein] <=> a myristoyl-[acp] + a malonyl-[acp]  (intracellular)

70. MNXR23953_i, EC 1.3.1.9
   H(+) + NADH(2-) + a trans tetradec-2-enoyl-[acp] <=> a myristoyl-[acp] + NAD(+)  (intracellular)

71. MNXR22918_i, EC 1.8.1.4
   H(+) + NADH(2-) + an [apo BCAA dehydrogenase E2 protein] N6-lipoyl-L-lysine <=> an [apo BCAA dehydrogenase E2 protein] N6-dihydrolipoyl-L-lysine + NAD(+)  (intracellular)

72. MNXR19382_i, EC 2.3.1.168
   isobutyryl-CoA + an [apo BCAA dehydrogenase E2 protein] N6-dihydrolipoyl-L-lysine <=> an [apo BCAA dehydrogenase E2 protein] N6-S-[2-methylpropanoyl]dihydrolipoyl-L-lysine + CoA  (intracellular)

73. MNXR61463_i, EC 1.2.4.4
   H(+) + 3-methyl-2-oxobutanoate + an [apo BCAA dehydrogenase E2 protein] N6-lipoyl-L-lysine <=> an [apo BCAA dehydrogenase E2 protein] N6-S-[2-methylpropanoyl]dihydrolipoyl-L-lysine + CO(2)  (intracellular)

74. MNXR22552_i, EC 1.1.1.-
   NADH(2-) + CO(2) + D-ribulose 5-phosphate(2-) <=> 6-phosphonatooxy-D-gluconate + NAD(+)  (intracellular)

75. MNXR61443_i, EC 1.1.1.178
   H(+) + NADH(2-) + 2-methylacetoacetyl-CoA(4-) <=> 2-methyl-3-hydroxybutyryl-CoA + NAD(+)  (intracellular)

76. MNXR64201_i, EC 4.2.1.17
   H2O + 2-methylbut-2-enoyl-CoA <=> 2-methyl-3-hydroxybutyryl-CoA  (intracellular)

77. fluoroacetaldehyde:NAD+ oxidoreductase (MNXR8037_i), EC 1.2.1.69
   H2O + fluoroacetaldehyde + NAD(+) <=> 2 H(+) + NADH(2-) + fluoroacetate  (intracellular)
   KEGG R07156

78. MNXR37190_i, EC 1.1.1.17
   H(+) + NADH(2-) + beta-D-fructofuranose 6-phosphate(2-) <=> NAD(+) + D-mannitol 1-phosphate  (intracellular)
   Genes: MetaCyc_GCGS_2872_MONOMER

79. RXN66-479
   phytenal: C20H38O + NAD(+) + H2O <=> phytenate: C20H37O2 + NADH(2-) + 2 H(+)  (intracellular)

80. MNXR22917_i, EC 1.8.1.4
   H(+) + NADH(2-) + a [2-oxoglutarate dehydrogenase E2 protein] N6-lipoyl-L-lysine <=> a [2-oxoglutarate dehydrogenase E2 protein] N6-dihydrolipoyl-L-lysine + NAD(+)  (intracellular)

81. MNXR63852_i, EC 2.3.1.61
   H(+) + a [2-oxoglutarate dehydrogenase E2 protein] N6-dihydrolipoyl-L-lysine + succinyl-CoA <=> CoA + a [2-oxoglutarate dehydrogenase E2 protein] N6-S-succinyldihydrolipoyl-L-lysine  (intracellular)

82. MNXR19607_i, EC 1.2.4.2
   2 H(+) + a [2-oxoglutarate dehydrogenase E2 protein] N6-lipoyl-L-lysine + 2-oxoglutarate <=> a [2-oxoglutarate dehydrogenase E2 protein] N6-S-succinyldihydrolipoyl-L-lysine + CO(2)  (intracellular)
   Genes: MetaCyc_GCGS_1652_MONOMER

83. MNXR61625_i
   CoA + 2-oxoglutarate + NAD(+) <=> NADH(2-) + CO(2) + succinyl-CoA  (intracellular)

84. MNXR61980_i, EC 2.3.1.46
   CoA + O-succinyl-L-homoserinate(1-) <=> L-homoserine zwitterion + succinyl-CoA  (intracellular)
   Genes: MetaCyc_GCGS_549_MONOMER

85. MNXR64187_i, EC 6.2.1.5
   ADP + phosphate + succinyl-CoA <=> CoA + succinate(2-) + ATP  (intracellular)

86. MNXR64196_i, EC 2.3.1.117
   H2O + (S)-2,3,4,5-tetrahydrodipicolinate(2-) + succinyl-CoA <=> CoA + L-2-succinylamino-6-oxoheptanedioate(3-)  (intracellular)
   Genes: MetaCyc_GCGS_111_MONOMER

87. MNXR55224_i, EC 2.5.1.74
   H(+) + 1,4-dihydroxy-2-naphthoate + all-trans-Octaprenyl diphosphate <=> diphosphate(3-) + CO(2) + 2-demethylmenaquinol-8  (intracellular)
   Genes: MetaCyc_GCGS_2153_MONOMER or MetaCyc_GCGS_2269_MONOMER or MetaCyc_GCGS_2270_MONOMER

88. MNXR63219_i
   H(+) + a 2(R)-hydroperoxy fatty acid <=> CO(2) + H2O + fatty aldehyde  (intracellular)

89. MNXR62641_i, EC 2.5.1.3
   2 H(+) + 2-Methyl-4-amino-5-hydroxymethylpyrimidine diphosphate + (R,Z)- 2-(2-carboxy-4-methylthiazol-5(2H)-ylidene)ethyl phosphate <=> diphosphate(3-) + CO(2) + thiamine(1+) monophosphate(2-)  (intracellular)
   Genes: MetaCyc_GCGS_360_MONOMER

90. MNXR62640_i, EC 2.5.1.3
   2 H(+) + 2-Methyl-4-amino-5-hydroxymethylpyrimidine diphosphate + 2-(2-carboxy-4-methylthiazol-5-yl)ethyl phosphate <=> diphosphate(3-) + CO(2) + thiamine(1+) monophosphate(2-)  (intracellular)
   Genes: MetaCyc_GCGS_360_MONOMER

91. MNXR20389_i, EC 1.4.4.2
   glycine + a [glycine-cleavage complex H protein] N6-lipoyl-L-lysine <=> a [glycine-cleavage complex H protein] N6-aminomethyldihydrolipoyl-L-lysine + CO(2)  (intracellular)

92. MNXR20390_i, EC 2.1.2.10
   a [glycine-cleavage complex H protein] N6-aminomethyldihydrolipoyl-L-lysine + (6S)-5,6,7,8-tetrahydrofolate <=> a [glycine-cleavage complex H protein] N6-dihydrolipoyl-L-lysine + NH4(+) + (6R)-5,10-methylenetetrahydrofolate  (intracellular)

93. MNXR23378_i, EC 1.8.1.4
   H(+) + NADH(2-) + a [glycine-cleavage complex H protein] N6-lipoyl-L-lysine <=> a [glycine-cleavage complex H protein] N6-dihydrolipoyl-L-lysine + NAD(+)  (intracellular)

94. MNXR61882_i, EC 1.1.1.90
   H(+) + NADH(2-) + an aromatic aldehyde <=> phenol + NAD(+)  (intracellular)
   Genes: MetaCyc_GCGS_2794_MONOMER

95. MNXR10135_i, EC 1.1.1.90
   H(+) + NADH(2-) + 3-chlorobenzaldehyde <=> NAD(+) + 3-chlorobenzyl alcohol  (intracellular)
   Genes: MetaCyc_GCGS_2794_MONOMER

96. MNXR61938_i, EC 6.5.1.2
   DNA + NAD(+) + (deoxynucleotides)(m) <=> AMP + beta-nicotinamide D-ribonucleotide + (deoxynucleotides)(m)  (intracellular)
   Genes: MetaCyc_GCGS_1014_MONOMER or MetaCyc_GCGS_1255_MONOMER or MetaCyc_GCGS_1529_MONOMER or MetaCyc_GCGS_1657_MONOMER or MetaCyc_GCGS_2307_MONOMER

97. MNXR61937_i, EC 6.5.1.1
   diphosphate(3-) + AMP + deoxyribonucleotide <=> deoxyribonucleotide + ATP + (deoxynucleotides)(m)  (intracellular)
   Genes: MetaCyc_GCGS_1014_MONOMER or MetaCyc_GCGS_1255_MONOMER or MetaCyc_GCGS_1529_MONOMER or MetaCyc_GCGS_1657_MONOMER or MetaCyc_GCGS_2307_MONOMER

98. MNXR20704_i, EC 1.2.1.3
   H2O + octanal + NAD(+) <=> 2 H(+) + NADH(2-) + octanoate  (intracellular)
   Genes: MetaCyc_GCGS_2253_MONOMER

99. MNXR22348_i
   NADH(2-) + H2O <=> (6S)-6beta-hydroxy-1,4,5,6-tetrahydronicotinamide adenine dinucleotide  (intracellular)

100. MNXR22349_i
   NADH(2-) + H2O <=> (6R)-6beta-hydroxy-1,4,5,6-tetrahydronicotinamide adenine dinucleotide  (intracellular)

101. MNXR20330_i, EC 1.3.1.9
   H(+) + NADH(2-) + a trans-2-enoyl-[acyl-carrier protein] <=> a 2,3,4-saturated fatty acyl-[acp] + NAD(+)  (intracellular)

102. MNXR63931_i, EC 2.3.1.51
   a 1,2-diacylglycerol-3-phosphate + holo-[acyl-carrier protein] <=> 1-acyl-sn-glycerol 3-phosphate + a 2,3,4-saturated fatty acyl-[acp]  (intracellular)

103. acyl-ACP:1-acyl-sn-glycerol-3-phosphate 2-O-acyltransferase (MNXR61131_i), EC 2.3.1.51
   a 1,2-diacylglycerol-3-phosphate + holo-[acyl-carrier protein] <=> 1-acyl-sn-glycerol 3-phosphate + acyl-[acyl-carrier protein]  (intracellular)
   Genes: MetaCyc_GCGS_993_MONOMER or MetaCyc_GCGS_996_MONOMER or MetaCyc_GCGS_1611_MONOMER
   KEGG R09381

104. MNXR63417_i, EC 3.1.2.14
   H2O + acyl-[acyl-carrier protein] <=> fatty acid anion + holo-[acyl-carrier protein]  (intracellular)
   Genes: MetaCyc_GCGS_2225_MONOMER

105. Acyl-CoA hydrolase (MNXR10704_i), EC 3.1.2.18, 3.1.2.19, 3.1.2.20
   H2O + acyl-CoA <=> H(+) + CoA + fatty acid anion  (intracellular)
   Genes: MetaCyc_GCGS_1952_MONOMER
   KEGG R00383

106. MNXR61872_i, EC 3.5.1.14
   H2O + an N-acylated aliphatic-L-amino acid <=> fatty acid anion + an aliphatic L-amino acid  (intracellular)
   Genes: MetaCyc_GCGS_2892_MONOMER

107. Acyl phosphate phosphohydrolase (MNXR6741_i), EC 3.6.1.7
   H(+) + fatty acid anion + phosphate <=> acyl monophosphate + H2O  (intracellular)
   Genes: MetaCyc_GCGS_1704_MONOMER
   KEGG R00539

108. Monocarboxylic acid amide amidohydrolase (MNXR35946_i), EC 3.5.1.4
   H2O + monocarboxylic acid amide <=> H(+) + NH4(+) + fatty acid anion  (intracellular)
   Genes: MetaCyc_GCGS_2259_MONOMER or MetaCyc_GCGS_2728_MONOMER or MetaCyc_GCGS_2791_MONOMER
   KEGG R03909

109. aldehyde:NADP+ oxidoreductase (MNXR7114_i), EC 1.2.1.4, 1.2.1.5
   H2O + aldehyde + NADP(+) <=> 2 H(+) + NADPH + fatty acid anion  (intracellular)
   Genes: MetaCyc_GCGS_2253_MONOMER
   KEGG R00634

110. Cystathionine L-homocysteine-lyase (deaminating) (MNXR14767_i), EC 4.4.1.8
   H2O + cystathionine <=> homocysteine zwitterion + NH4(+) + pyruvate  (intracellular)
   Genes: LGG_00351 or LGG_00571 or LGG_00857
   KEGG R01285

111. MNXR2930_i, EC 2.1.1.10
   H(+) + 2 L-methionine zwitterion <=> S-methyl-L-methionine zwitterion + homocysteine zwitterion  (intracellular)
   Genes: MetaCyc_GCGS_578_MONOMER

112. MNXR37249_i, EC 3.5.4.8
   H2O + 4-aminoimidazole <=> 2 H(+) + NH4(+) + 4-imidazolone  (intracellular)

113. MNXR37275_i, EC 3.5.2.-
   H(+) + H2O + 4-imidazolone <=> N-formimidoylglycine zwitterion  (intracellular)

114. MNXR21402_i
   N-acetylmuramoyl-L-alanyl-D-isoglutaminyl-N-(β-D-asparatyl)-L-lysyl-D-alanine-diphosphoundecaprenyl-N-acetylglucosamine + NH4(+) <=> N-acetylmuramoyl-L-alanyl-D-isoglutaminyl-N-(β-D-asparaginyl)-L-lysyl-D-alanine-diphosphoundecaprenyl-N-acetylglucosamine + H2O  (intracellular)

115. MNXR62355_i, EC 2.4.1.129
   H(+) + a peptidoglycan dimer (tetrapeptide) + Undecaprenyl diphosphate <=> 2 N-acetylmuramoyl-L-alanyl-D-isoglutaminyl-N-(β-D-asparaginyl)-L-lysyl-D-alanine-diphosphoundecaprenyl-N-acetylglucosamine  (intracellular)

116. MNXR21404_i
   H(+) + N-acetylmuramoyl-L-alanyl-D-glutamyl-L-lysyl-D-alanine-diphosphoundecaprenyl-N-acetylglucosamine + NH4(+) <=> H(+) + N-acetylmuramoyl-L-alanyl-D-isoglutaminyl-L-lysyl-D-alanyl-diphosphoundecaprenyl-N-acetylglucosamine + H2O  (intracellular)

117. MNXR21403_i, EC 6.3.1.12
   H(+) + N-acetylmuramoyl-L-alanyl-D-isoglutaminyl-N-(β-D-asparatyl)-L-lysyl-D-alanine-diphosphoundecaprenyl-N-acetylglucosamine + ADP + phosphate <=> N-acetylmuramoyl-L-alanyl-D-isoglutaminyl-L-lysyl-D-alanyl-diphosphoundecaprenyl-N-acetylglucosamine + ATP + D-aspartate(1-)  (intracellular)

118. MNXR21401_i, EC 6.3.1.12
   H(+) + N-acetylmuramoyl-L-alanyl-D-isoglutaminyl-N-(β-D-asparatyl)-L-lysyl-D-alanyl-D-alanine-diphosphoundecaprenyl-N-acetylglucosamine + ADP + phosphate <=> ATP + undecaprenyldiphospho-N-acetyl-(N-acetylglucosaminyl)muramoyl-L-alanyl-D-isoglutaminyl-L-lysyl-D-alanyl-D-alanine + D-aspartate(1-)  (intracellular)

119. MNXR21398_i
   H(+) + H2O + undecaprenyldiphospho-N-acetyl-(N-acetylglucosaminyl)muramoyl-L-alanyl-D-isoglutaminyl-L-lysyl-D-alanyl-D-alanine <=> H(+) + undecaprenyldiphosphonato-N-acetyl-(N-acetylglucosaminyl)muramoyl-L-alanyl-gamma-D-glutamyl-L-lysyl-D-alanyl-D-alanine + NH4(+)  (intracellular)

120. L-glutamate:ferredoxin oxidoreductase (deaminating) (MNXR61343_i), EC 1.4.7.1
   3 H(+) + NH4(+) + 2 reduced ferredoxin + 2-oxoglutarate <=> 2 oxidized ferredoxin + H2O + L-glutamate  (intracellular)
   Genes: MetaCyc_GCGS_2497_MONOMER or MetaCyc_GCGS_2498_MONOMER
   KEGG R10086

121. MNXR63001_i
   L-glutamate + N-acetylglutaminylglutamine amide <=> L-glutamine zwitterion + N-acetylglutaminylglutamine  (intracellular)
   Genes: MetaCyc_GCGS_236_MONOMER or MetaCyc_GCGS_519_MONOMER or MetaCyc_GCGS_1241_MONOMER or MetaCyc_GCGS_2196_MONOMER

122. MNXR63000_i
   H(+) + CoA + H2O + N-acetylglutaminylglutamine <=> acetyl-CoA(4-) + 2 L-glutamine zwitterion  (intracellular)

123. MNXR24111_i, EC 2.3.1.12
   CoA + a [pyruvate dehydrogenase E2 protein] N6-S-acetyldihydrolipoyl-L-lysine <=> a [pyruvate dehydrogenase E2 protein] N6-dihydrolipoyl-L-lysine + acetyl-CoA(4-)  (intracellular)
   Genes: MetaCyc_GCGS_1311_MONOMER

124. MNXR24110_i, EC 1.8.1.4
   H(+) + NADH(2-) + a [pyruvate dehydrogenase E2 protein] N6-lipoyl-L-lysine <=> a [pyruvate dehydrogenase E2 protein] N6-dihydrolipoyl-L-lysine + NAD(+)  (intracellular)
   Genes: MetaCyc_GCGS_1312_MONOMER

125. MNXR22914_i, EC 1.1.1.1
   H(+) + NADH(2-) + 3-methylthiopropanal <=> 3-methylthiopropanol + NAD(+)  (intracellular)
   Genes: MetaCyc_GCGS_2656_MONOMER or MetaCyc_GCGS_2707_MONOMER

126. RXN66-478
   phytol + NAD(+) <=> phytenal: C20H38O + NADH(2-) + H(+)  (intracellular)
   Genes: MetaCyc_GCGS_2656_MONOMER or MetaCyc_GCGS_2707_MONOMER

127. Secondary_alcohol:NAD+ oxidoreductase (MNXR8926_i), EC 1.1.1.1, 1.1.1.-
   H(+) + NADH(2-) + ketone <=> a secondary alcohol + NAD(+)  (intracellular)
   Genes: MetaCyc_GCGS_2656_MONOMER or MetaCyc_GCGS_2707_MONOMER
   KEGG R00624

128. MNXR23954_i, EC 1.3.1.9
   H(+) + NADH(2-) + a trans hexadecenoyl-[acp] <=> a palmitoyl-[acp] + NAD(+)  (intracellular)

129. MNXR38007_i, EC 2.3.1.51
   1-palmitoyl-sn-glycerol 3-phosphate + a palmitoyl-[acp] <=> dipalmitoyl phosphatidate + holo-[acyl-carrier protein]  (intracellular)

130. MNXR36854_i, EC 3.1.2.14
   H2O + an oleoyl-[acp] <=> oleate + holo-[acyl-carrier protein]  (intracellular)

131. MNXR37887_i, EC 3.1.2.14
   H2O + a palmitoyl-[acp] <=> H(+) + palmitate + holo-[acyl-carrier protein]  (intracellular)

132. MNXR37884_i, EC 2.3.1.41
   CO(2) + a 3-oxo-myristoyl-[acp] + holo-[acyl-carrier protein] <=> a dodecanoyl-[acp] + a malonyl-[acp]  (intracellular)

133. MNXR37883_i, EC 2.3.1.41
   CO(2) + a 3-oxo-dodecanoyl-[acp] + holo-[acyl-carrier protein] <=> a decanoyl-[acp] + a malonyl-[acp]  (intracellular)

134. MNXR23951_i, EC 1.3.1.9
   H(+) + NADH(2-) + a trans-Δ2-decenoyl-[acp] <=> a decanoyl-[acp] + NAD(+)  (intracellular)

135. MNXR21100_i, EC 1.1.1.1
   H(+) + NADH(2-) + 3-methoxy-4-hydroxyphenylglycolaldehyde <=> 3-methoxy-4-hydroxyphenylglycol + NAD(+)  (intracellular)
   Genes: MetaCyc_GCGS_2656_MONOMER or MetaCyc_GCGS_2707_MONOMER

136. MNXR23952_i, EC 1.3.1.9
   H(+) + NADH(2-) + a trans dodec-2-enoyl-[acp] <=> a dodecanoyl-[acp] + NAD(+)  (intracellular)

137. MNXR23950_i, EC 1.3.1.9
   H(+) + NADH(2-) + a trans oct-2-enoyl-[acp] <=> an octanoyl-[acp] + NAD(+)  (intracellular)

138. MNXR37882_i, EC 2.3.1.41
   CO(2) + a 3-oxo-decanoyl-[acp] + holo-[acyl-carrier protein] <=> an octanoyl-[acp] + a malonyl-[acp]  (intracellular)

139. MNXR37881_i, EC 2.3.1.41
   CO(2) + a 3-oxo-octanoyl-[acp] + holo-[acyl-carrier protein] <=> a malonyl-[acp] + a hexanoyl-[acp]  (intracellular)

140. MNXR37880_i, EC 2.3.1.41
   CO(2) + a 3-oxo-hexanoyl-[acp] + holo-[acyl-carrier protein] <=> a butyryl-[acp] + a malonyl-[acp]  (intracellular)

141. MNXR23948_i, EC 1.3.1.9
   H(+) + NADH(2-) + a crotonyl-[acp] <=> a butyryl-[acp] + NAD(+)  (intracellular)

142. MNXR23949_i, EC 1.3.1.9
   H(+) + NADH(2-) + a trans hex-2-enoyl-[acp] <=> a hexanoyl-[acp] + NAD(+)  (intracellular)

143. L-Histidinol:NAD+ oxidoreductase (MNXR2968_i), EC 1.1.1.23
   3 H(+) + 2 NADH(2-) + L-histidine zwitterion <=> L-histidinol(1+) + H2O + 2 NAD(+)  (intracellular)
   Genes: MetaCyc_GCGS_1429_MONOMER
   KEGG R01158

144. MNXR37199_i, EC 1.1.1.18
   H(+) + NADH(2-) + 2D-2,3,5/4,6-pentahydroxycyclohexanone <=> myo-inositol + NAD(+)  (intracellular)
   Genes: MetaCyc_GCGS_262_MONOMER or MetaCyc_GCGS_263_MONOMER

145. 3-methyl-2-oxobutanoate:NAD+ oxidoreductase (CoA-mehtylpropanoylating) (MNXR3956_i), EC 1.2.1.25
   CoA + 3-methyl-2-oxobutanoate + NAD(+) <=> NADH(2-) + CO(2) + isobutyryl-CoA  (intracellular)
   KEGG R01210

146. MNXR3069_i, EC 1.1.1.42
   D-threo-isocitrate(3-) + NADP(+) <=> CO(2) + 2-oxoglutarate + NADPH  (intracellular)

147. MNXR61606_i, EC 2.6.1.57
   2-oxoglutarate + aromatic amino acid <=> L-glutamate + an aromatic oxo-acid  (intracellular)
   Genes: MetaCyc_GCGS_828_MONOMER or MetaCyc_GCGS_2136_MONOMER